Gut microbiome atlas model msp_0013: Vitamin B6 metabolism
Organism: Ruminococcus bicirculans (metagenomic species pangenome msp_0013)
8 reactions.
The model file names no subsystems; reactions are grouped by the subsystem or pathway that their identifiers have in BiGG, VMH, KEGG or MetaCyc, so a group may be only a fragment of its pathway.

1. ATP:pyridoxal 5'-phosphotransferase, EC 2.7.1.35
   ATP + Pyridoxal => ADP + Pyridoxal phosphate  (cytosol)

2. ATP:pyridoxal 5'-phosphotransferase, EC 2.7.1.35
   ATP + Pyridoxol => ADP + Pyridoxine phosphate  (cytosol)

3. ATP:pyridoxal 5'-phosphotransferase, EC 2.7.1.35
   ATP + PM => ADP + Pyridoxamine phosphate  (cytosol)

4. O-Phospho-4-hydroxy-L-threonine:2-oxoglutarate aminotransferase, EC 2.6.1.52
   2-Oxoglutarate + 4-(Phosphonooxy)-threonine <=> L-Glutamate + 2-Oxo-3-hydroxy-4-phosphobutanoate  (cytosol)

5. O-Phospho-4-hydroxy-L-threonine phospho-lyase (adding water), EC 4.2.3.1
   H2O + 4-(Phosphonooxy)-threonine => Phosphate + H+ + 4-Hydroxy-L-threonine  (cytosol)

6. NAD-dependent threonine 4-phosphate dehydrogenase, EC 1.1.1.262
   NAD + 4-(Phosphonooxy)-threonine <=> NADH + H+ + 2-Amino-3-oxo-4-phosphonooxybutyrate  (cytosol)

7. rxn05116
   H+ + 2-Amino-3-oxo-4-phosphonooxybutyrate => CO2 + 3-Amino-2-oxopropyl phosphate  (cytosol)

8. pyridoxine 5'-phosphate synthase, EC 2.6.99.2
   1-deoxy-D-xylulose5-phosphate + 3-Amino-2-oxopropyl phosphate => 2 H2O + Phosphate + 2 H+ + Pyridoxine phosphate  (cytosol)